Methylobacillus_flagellatus_KT_SEED_model (yw595/SEED): Heme and Siroheme Biosynthesis
Organism: Methylobacillus flagellatus KT
10 reactions and 10 genes.

reaction | equation | compartment | EC | gene rule | PMID
rxn00029: 5-Aminolevulinate hydro-lyase(adding 5-aminolevulinate and | 2 5-Aminolevulinate => 2 H2O + H+ + Porphobilinogen | cytosol | 4.2.1.24 | peg.2493 | -
rxn00060: Porphobilinogen ammonia-lyase (polymerizing) | H2O + 4 Porphobilinogen => 4 NH3 + Hydroxymethylbilane | cytosol | 4.3.1.8 | peg.37 | -
rxn02264: Hydroxymethylbilane hydro-lyase(cyclizing) | Hydroxymethylbilane <=> H2O + UroporphyrinogenIII | cytosol | 4.2.1.75 | peg.36 | -
rxn02288: Uroporphyrinogen-III carboxy-lyase | 4 H+ + UroporphyrinogenIII <=> 4 CO2 + CoproporphyrinogenIII | cytosol | 4.1.1.37 | peg.2703 | -
rxn02303: Coproporphyrinogen:oxygen oxidoreductase(decarboxylating) | O2 + 2 H+ + CoproporphyrinogenIII <=> 2 H2O + 2 CO2 + ProtoporphyrinogenIX | cytosol | 1.3.3.3 | peg.345 | -
rxn02287: S-Adenosyl-L-methionine:uroporphyrin-III C-methyltransferase | 2 S-Adenosyl-L-methionine + UroporphyrinogenIII <=> 2 S-Adenosyl-homocysteine + 2 H+ + Precorrin 2 | cytosol | 2.1.1.107 | (peg.321) or (peg.654) | -
rxn03384: Uroporphyrinogen I carboxy-lyase | 4 H+ + UroporphyrinogenI <=> 4 CO2 + CoproporphyrinogenI | cytosol | 4.1.1.37 | peg.2703 | -
rxn06591: L-glutamate-semialdehyde: NADP+ | NADPH + H+ + L-Glutamyl-tRNA-Glu <=> NADP + L-Glutamate1-semialdehyde + tRNA-Glu | cytosol | 1.2.1.70 | peg.2501 | -
rxn01629: (S)-4-Amino-5-oxopentanoate 4,5-aminomutase | 5-Aminolevulinate <=> L-Glutamate1-semialdehyde | cytosol | 5.4.3.8 | peg.2701 | -
rxn00224: Protoporphyrin ferro-lyase | Protoporphyrin + Fe2+ <=> Heme + 2 H+ | cytosol | 4.99.1.1 | peg.774 | -